One subsystem of AGORA2 Streptococcus mutans TCI 116, a genome-scale metabolic model of Streptococcus mutans TCI 116, version 2.01: 4 reactions and 5 genes.

- NAD+ + All-trans-Retinol ⇌ H+ + NADH + All-trans-Retinal in the cytosol. Retinol Dehydrogenase (All-Trans) (EC 1.1.1.1, 1.1.1.105), encoded by K5W_RS0108385 or K5W_RS0100670.
- All-trans-Retinol ⇌ 11-cis-retinol in the cytosol. Retinol Isomerase (11-Cis) (EC 5.2.1.7), encoded by tpiA.
- Palmitoyl-CoA (n-C16:0CoA) + 11-cis-retinol ⇌ 11-Cis-Retinyl-Palmitate + CoA in the cytosol. Long-Chain-Alcohol O-Fatty-Acyltransferase (EC 2.3.1.75, 2.3.1.76, 2.3.1.135), encoded by pta or K5W_RS0104690.
- Acyl coenzyme A + All-trans-Retinol ⇌ Retinyl Ester + CoA + H+ in the cytosol. Acyl-CoA:retinol O-acyltransferase, encoded by pta or K5W_RS0104690.

Genes: pta, K5W_RS0104690, K5W_RS0108385, K5W_RS0100670, tpiA

Subsystem: Vitamin A metabolism